Gut microbiome atlas model msp_0645: Benzoate degradation
Organism: [Clostridium] sp. CAG:452 (metagenomic species pangenome msp_0645)
7 reactions.
The model file names no subsystems; reactions are grouped by the subsystem or pathway that their identifiers have in BiGG, VMH, KEGG or MetaCyc, so a group may be only a fragment of its pathway.

1. 4-hydroxybenzoate,NADH:oxygen oxidoreductase (3-hydroxylating) (rxn00962), EC 1.14.13.2, 1.14.13.33
   NADPH + O2 + H+ + 4-Hydroxybenzoate -> H2O + NADP + Protocatechuate  (cytosol)

2. Protocatechuate:oxygen 3,4-oxidoreductase (decyclizing) (rxn01192), EC 1.13.11.3
   O2 + Protocatechuate -> 2 H+ + 3-Carboxy-cis,cis-muconate  (cytosol)

3. 2-Carboxy-2,5-dihydro-5-oxofuran-2-acetate lyase (decyclizing) (rxn02369), EC 5.5.1.2
   4-Carboxymuconolactone <-> H+ + 3-Carboxy-cis,cis-muconate  (cytosol)

4. 2-hydroxymuconic semi-aldehyde (rxn01896), EC 3.7.1.9
   H2O + 2-Hydroxymuconic semialdehyde -> Formate + H+ + Oxopent-4-enoate  (cytosol)

5. 4-Carboxymuconolactone carboxy-lyase (rxn02483), EC 4.1.1.44
   H+ + 4-Carboxymuconolactone <-> CO2 + 3-oxoadipate-enol-lactone  (cytosol)

6. 4-Carboxymethylbut-3-en-4-olide enol-lactonohydrolase (rxn02144), EC 3.1.1.24
   H2O + 3-oxoadipate-enol-lactone -> H+ + 3-Oxoadipate  (cytosol)

7. Succinyl-CoA:3-oxoadipate CoA-transferase (rxn02143), EC 2.8.3.6
   Succinyl-CoA + 3-Oxoadipate <-> Succinate + 3-Oxoadipyl-CoA  (cytosol)